One subsystem of AGORA 1.03 Listeria monocytogenes 4b F2365, a genome-scale metabolic model of Listeria monocytogenes 4b F2365: 4 reactions and 6 genes.

1. hydroxyethylthiazole kinase, EC 2.7.1.50
   4-Methyl-5-(2-hydroxyethyl)-thiazole + ATP -> 4-Methyl-5-(2-phosphoethyl)-thiazole + ADP + H+  (cytosol)
   Genes: 265669.14.peg.333

2. thiamine-phosphate diphosphorylase, EC 2.5.1.3
   2-Methyl-4-amino-5-hydroxymethylpyrimidine diphosphate + 4-Methyl-5-(2-phosphoethyl)-thiazole + H+ -> Diphosphate + Thiamin monophosphate  (cytosol)
   Genes: 265669.14.peg.335

3. thiazole phosphate synthesis
   ATP + L-cysteine + 1-deoxy-D-xylulose 5-phosphate + L-tyrosine -> 4-Hydroxy-benzyl alcohol + 4-Methyl-5-(2-phosphoethyl)-thiazole + L-alanine + AMP + CO2 + H2O + H+ + Diphosphate  (cytosol)
   Genes: 265669.14.peg.2030 or 265669.14.peg.1524 or 265669.14.peg.1604

4. Thiamin Pyrophosphokinase (Ec 2.7.6.2)
   ATP + Thiamin -> AMP + H+ + Thiamine diphosphate  (cytosol)
   Genes: 265669.14.peg.1831

Subsystem: Thiamine metabolism